AGORA2 Escherichia coli p0305293 3: Reactions with no subsystem
Organism: Escherichia coli p0305293 3
38 reactions and 12 genes.

1. ATP synthase (four protons for one ATP), periplasmatic (ATPS4pp)
   ADP [cytosol] + 4 H+ [periplasm] + phosphate [cytosol] => ATP [cytosol] + H2O [cytosol] + 3 H+ [cytosol]

2. cytochrome oxidase bd (ubiquinol-8: 2 protons), periplasmatic (CYTBDpp)
   2 H+ [cytosol] + 0.5 O2 [cytosol] + Ubiquinol-8 [cytosol] => H2O [cytosol] + 2 H+ [periplasm] + Ubiquinone-8 [cytosol]

3. formate dehydrogenase (quinone-8: 2 protons), periplasmatic (FDH2pp)
   Formate [cytosol] + 3 H+ [cytosol] + Ubiquinone-8 [cytosol] => CO2 [cytosol] + 2 H+ [periplasm] + Ubiquinol-8 [cytosol]

4. FMNH2-dependent monooxygenase (FDMO), EC 1.14.14.5
   Reduced FMN + Isethionic acid + O2 => FMN + glycolaldehyde + H2O + H+ + Sulfite  (cytosol)
   Genes: ECP03052933_RS07050
   MetaNetX MNXR82815

5. FMNH2-dependent monooxygenase (methanesulfonate) (FDMO2), EC 1.14.14.34, 1.14.14.5, 1.14.14.
   Reduced FMN + methanesulfonate + O2 => formaldehyde + FMN + H2O + H+ + Sulfite  (cytosol)
   Genes: ECP03052933_RS07050
   MetaNetX MNXR82816

6. FMNH2-dependent monooxygenase (ethanesulfonate) (FDMO3)
   ethanesulfonate + Reduced FMN + O2 => Acetaldehyde + FMN + H2O + H+ + Sulfite  (cytosol)
   Genes: ECP03052933_RS07050
   MetaNetX MNXR82817

7. FMNH2-dependent monooxygenase (butanesulfonate) (FDMO4), EC 1.14.14.5
   butanesulfonate + Reduced FMN + O2 => Butanal + FMN + H2O + H+ + Sulfite  (cytosol)
   Genes: ECP03052933_RS07050
   MetaNetX MNXR82818

8. FMN-dependent monooxygenase (hexanesulfonate) (FDMO5)
   Reduced FMN + hexanesulfonate + O2 => FMN + H2O + H+ + hexanal + Sulfite  (cytosol)
   Genes: ECP03052933_RS07050
   MetaNetX MNXR94327

9. FMNH2-dependent monooxygenase (sulfoacetate) (FDMO6)
   Reduced FMN + O2 + sulfoacetate => FMN + glyoxylate + H2O + H+ + Sulfite  (cytosol)
   Genes: ECP03052933_RS07050
   MetaNetX MNXR82820

10. frdo (FRDO), EC 1.18.1.2
   Reduced ferredoxin + NADP+ => Oxidized ferredoxin + H+ + NADPH  (cytosol)
   Genes: ECP03052933_RS23220

11. hydrogen:ferredoxin oxidoreductase (HYD4), EC 1.12.7.2
   Reduced ferredoxin => Oxidized ferredoxin + Hydrogen  (cytosol)

12. hydrogenase (ubiquinone-8: 2 protons), periplasmatic (HYD1pp)
   Hydrogen [cytosol] + 2 H+ [cytosol] + Ubiquinone-8 [cytosol] => 2 H+ [periplasm] + Ubiquinol-8 [cytosol]

13. Hydrogenase (menaquinone8: 2 protons), periplasmatic (HYD2pp)
   Hydrogen [cytosol] + 2 H+ [cytosol] + Menaquinone 8 [cytosol] => 2 H+ [periplasm] + Menaquinol 8 [cytosol]

14. Cytochrome oxidase, proton pump (Menaquinol), periplasmatic (CYOmqpp)
   4 H+ [cytosol] + Menaquinol 8 [cytosol] + 0.5 O2 [cytosol] => H2O [cytosol] + 4 H+ [periplasm] + Menaquinone 8 [cytosol]

15. NADH dehydrogenase (menaquinone-8 & 0 protons) (NADH10), EC 1.6.5.3
   H+ + Menaquinone 8 + NADH => Menaquinol 8 + NAD+  (cytosol)
   Genes: ECP03052933_RS07965
   MetaNetX MNXR83428

16. cytochrome oxidase bd (menaquinol-8: 2 protons), periplasmatic (CYTBD2pp)
   2 H+ [cytosol] + Menaquinol 8 [cytosol] + 0.5 O2 [cytosol] => H2O [cytosol] + 2 H+ [periplasm] + Menaquinone 8 [cytosol]

17. bio1
   0.0079397 10-Formyltetrahydrofolate + 0.0079397 2-Demethylmenaquinone 8 + 0.0079397 5-Methyltetrahydrofolate + 0.0079397 acyl carrier protein + 0.0018061 Peptidoglycan polymer (n subunits) + 0.0079397 Adenosylcobalamin + 0.26756 L-alanine + 0.0079397 S-Adenosyl-L-methionine + 0.1934 L-arginine + 0.14833 L-asparagine + 0.14833 L-aspartate + 41.2914 ATP + 0.0079397 calcium(2+) + 0.0079397 Chloride + 0.0085871 cardiolipin (tetraoctadecanoyl, n-C18:0) + 0.0085871 cardiolipin (14-methyl-hexadecanoyl, anteiso-C17) + 0.0085871 cardiolipin (15-methyl-hexadecanoyl, iso-C17) + 0.0079397 CoA + 0.0079397 Co2+ + 0.025039 core oligosaccharide lipid A + 0.026124 CTP + 0.0079397 Cu2+ + 0.056954 L-cysteine + 0.013329 dATP + 0.013544 dCTP + 0.013544 dGTP + DNA replication + 0.02504 dTDP-L-rhamnose + 0.013329 dTTP + 0.0079397 FAD + 0.0079397 Fe2+ + 0.0079397 Fe3+ + 0.261 L-glutamine + 0.261 L-glutamate + 0.40933 Glycine + 0.0079397 Reduced glutathione + 0.042403 GTP + 41.257 H+ + 0.081948 L-histidine + 0.27043 L-isoleucine + 0.0079397 potassium + 0.02504 KDO(2)-lipid IV(A) with laurate + 0.34746 L-leucine + 0.3237 L-lysine + 0.1135 L-methionine + 0.0079397 magnesium + 0.0079397 Mn2+ + 0.0079397 Menaquinone 8 + 0.0079397 NAD+ + 0.0079397 NADP+ + 0.0085871 phosphatidylethanolamine (dioctadecanoyl, n-C18:0) + 0.0085871 Phosphatidylethanolamine (14-methyl-hexadecanoyl, anteiso-C17) + 0.0085871 Phosphatidylethanolamine (15-methyl-hexadecanoyl, iso-C17) + 0.0085871 Phosphatidylglycerol (dioctadecanoyl, n-C18:0) + 0.0085871 Phosphatidylglycerol (14-methyl-hexadecanoyl, anteiso-C17) + 0.0085871 Phosphatidylglycerol (15-methyl-hexadecanoyl, iso-C17) + 0.17619 L-phenylalanine + 0.0079397 Protoheme + 0.16103 L-proline + Protein biosynthesis + 0.0079397 Putrescine + 0.0079397 Pyridoxal 5-phosphate + 0.0079397 Ubiquinone-8 + 0.0079397 Riboflavin + RNA transcription + 0.21675 L-serine + 0.0079397 Siroheme + 0.0079397 sulfate + 0.0079397 Spermidine + 0.0079397 5,6,7,8-Tetrahydrofolate + 0.0079397 Thiamine diphosphate + 0.18684 L-threonine + 0.054496 L-tryptophan + 0.11104 L-tyrosine + 0.0018061 Undecaprenyl diphosphate + 0.028225 UTP + 0.30772 L-valine + 0.0079397 Zinc => 0.0072242 Peptidoglycan polymer (n-1 subunits) + 41.257 ADP + 0.0079397 apoprotein + Produced biomass + 0.0079397 Cobinamide + 0.0079397 5,6-Dimethylbenzimidazole + 45.354 H2O + 41.2491 phosphate + 0.18489 Diphosphate  (cytosol)

18. Dimethyl sulfoxide reductase (Menaquinol 8) (DMSOR1), EC 1.8.5.3
   Dimethyl sulfoxide + Menaquinol 8 => Dimethyl sulfide + H2O + Menaquinone 8  (cytosol)
   Genes: ECP03052933_RS06845 and ECP03052933_RS06850 and ECP03052933_RS06840
   MetaNetX MNXR26703

19. Dimethyl sulfoxide reductase (Menaquinol), periplasmatic (DMSORmqpp)
   Dimethyl sulfoxide [periplasm] + Menaquinol 8 [cytosol] => Dimethyl sulfide [periplasm] + H2O [periplasm] + Menaquinone 8 [cytosol]

20. Ammonia-forming cytochrome c nitrite reductase, periplasmic (Menaquinol), periplasmatic (NO2rPmqpp)
   2 H+ [periplasm] + 3 Menaquinol 8 [cytosol] + Nitrite [periplasm] => 2 H2O [periplasm] + 3 Menaquinone 8 [cytosol] + Ammonium [periplasm]

21. Nitrate reductase (Menaquinol-8), periplasmatic (NO3R2pp)
   2 H+ [cytosol] + Menaquinol 8 [cytosol] + Nitrate [cytosol] => H2O [cytosol] + 2 H+ [periplasm] + Menaquinone 8 [cytosol] + Nitrite [cytosol]

22. nitrite Reductase (NADH) (NTRIR2x), EC 1.7.1.15
   5 H+ + 3 NADH + Nitrite => 2 H2O + 3 NAD+ + Ammonium  (cytosol)
   Genes: 1116091.3.4014_49.peg
   MetaNetX MNXR83471

23. Nitrite reductase (NADP) (NTRIR2y), EC 1.7.1.4
   5 H+ + 3 NADPH + Nitrite => 2 H2O + 3 NADP+ + Ammonium  (cytosol)
   Genes: 1116091.3.4014_49.peg
   MetaNetX MNXR83472

24. Cytochrome c nitrite reductase (NTRIR5), EC 1.7.2.2
   6 Ferricytochrome c + 2 H2O + Ammonium <=> 6 Ferrocytochrome C + 8 H+ + Nitrite  (cytosol)
   Genes: ECP03052933_RS23975
   MetaNetX MNXR93873

25. Respiratory nitrate reductase, periplasmic (Menaquinol), periplasmatic (NO3rPmqpp)
   Menaquinol 8 [cytosol] + Nitrate [periplasm] => H2O [periplasm] + Menaquinone 8 [cytosol] + Nitrite [periplasm]

26. Ammonia-forming cytochrome c nitrite reductase, periplasmic (Ubiquinol), periplasmatic (NO2rPuqpp)
   2 H+ [periplasm] + Nitrite [periplasm] + 3 Ubiquinol-8 [cytosol] => 2 H2O [periplasm] + Ammonium [periplasm] + 3 Ubiquinone-8 [cytosol]

27. Trimethylamine N-oxide reductase (menaquinol 8) (TMAOR1), EC 1.6.6.9
   H+ + Menaquinol 8 + Trimethylamine N-oxide => H2O + Menaquinone 8 + trimethylamine  (cytosol)
   Genes: ECP03052933_RS06845 and ECP03052933_RS06840 and ECP03052933_RS06850
   MetaNetX MNXR26708

28. Trimethylamine N-oxide reductase menaquinol 8 (extracellular) irreversible, periplasmatic (TMAOR1epp)
   H+ [periplasm] + Menaquinol 8 [cytosol] + Trimethylamine N-oxide [periplasm] => H2O [periplasm] + Menaquinone 8 [cytosol] + trimethylamine [periplasm]

29. Trimethylamine N-oxide reductase demethylmenaquinol 8 (extracellular), periplasmatic (TMAOR2epp)
   2-Demethylmenaquinol 8 [cytosol] + H+ [periplasm] + Trimethylamine N-oxide [periplasm] <=> 2-Demethylmenaquinone 8 [cytosol] + H2O [periplasm] + trimethylamine [periplasm]

30. Hydrogenase (Demethylmenaquinone-8: 2 protons) (HYD3), EC 1.12.99.6
   2-Demethylmenaquinone 8 + Hydrogen => 2-Demethylmenaquinol 8  (cytosol)
   Genes: (ECP03052933_RS18680 or ECP03052933_RS07250) and (ECP03052933_RS07245 or ECP03052933_RS18695)
   MetaNetX MNXR69268

31. Dimethyl sulfoxide reductase (Demethylmenaquinol 8) (DMSOR2), EC 1.8.5.3
   2-Demethylmenaquinol 8 + Dimethyl sulfoxide => 2-Demethylmenaquinone 8 + Dimethyl sulfide + H2O  (cytosol)
   Genes: ECP03052933_RS06845 and ECP03052933_RS06840 and ECP03052933_RS06850
   MetaNetX MNXR26772

32. NADH dehydrogenase (demethylmenaquinone-8 & 0 protons) (NADH9), EC 1.6.5.3
   2-Demethylmenaquinone 8 + H+ + NADH => 2-Demethylmenaquinol 8 + NAD+  (cytosol)
   Genes: ECP03052933_RS07965
   MetaNetX MNXR26765

33. Dimethyl sulfoxide reductase (2-demethylmenaquinone), periplasmatic (DMSORdmqpp)
   2-Demethylmenaquinol 8 [cytosol] + Dimethyl sulfoxide [periplasm] => 2-Demethylmenaquinone 8 [cytosol] + Dimethyl sulfide [periplasm] + H2O [periplasm]

34. Trimethylamine N-oxide reductase (demethylmenaquinol 8) (TMAOR2), EC 1.6.6.9
   2-Demethylmenaquinol 8 + H+ + Trimethylamine N-oxide => 2-Demethylmenaquinone 8 + H2O + trimethylamine  (cytosol)
   Genes: ECP03052933_RS06850 and ECP03052933_RS06840 and ECP03052933_RS06845
   MetaNetX MNXR26771

35. NADH dehydrogenase (ubiquinone-8 ) (NADH5), EC 1.6.5.3
   H+ + NADH + Ubiquinone-8 => NAD+ + Ubiquinol-8  (cytosol)
   Genes: ECP03052933_RS07965
   MetaNetX MNXR83430

36. NADH dehydrogenase (ubiquinone-8 & 3.5 protons), periplasmatic (NADH6pp)
   4.5 H+ [cytosol] + NADH [cytosol] + Ubiquinone-8 [cytosol] => 3.5 H+ [periplasm] + NAD+ [cytosol] + Ubiquinol-8 [cytosol]

37. Nitrate reductase (Ubiquinol-8), periplasmatic (NO3R1pp)
   2 H+ [cytosol] + Nitrate [cytosol] + Ubiquinol-8 [cytosol] => H2O [cytosol] + 2 H+ [periplasm] + Nitrite [cytosol] + Ubiquinone-8 [cytosol]

38. Respiratory nitrate reductase, periplasmic (Ubiquinol), periplasmatic (NO3rPuqpp)
   Nitrate [periplasm] + Ubiquinol-8 [cytosol] => H2O [periplasm] + Nitrite [periplasm] + Ubiquinone-8 [cytosol]